A KEGG organism pathway
Organism: Escherichia coli O111:H- 11128 (EHEC) (Prokaryotes > Bacteria > Enterobacteria > Escherichia)
Projected from a reference pathway through KEGG orthologs, so not all of it need apply to this organism.

## Reactions
  Benzoyl phosphate => Benzoate. Benzoyl phosphate + H2O <=> Benzoate + Orthophosphate (R01421, EC 3.6.1.7). Catalysed by acylphosphatase: yccX (ECO111_1036).
  Phenol => 4-Hydroxybenzoate. 4-Hydroxybenzoate <=> Phenol + CO2 (R01238, EC 4.1.1.61). Catalysed by vanillate/4-hydroxybenzoate decarboxylase subunit C: ECO111_3462; flavin prenyltransferase: ubiX (ECO111_3059), ECO111_3463; vanillate/4-hydroxybenzoate decarboxylase subunit D: ECO111_3461.
  Crotonoyl-CoA => (S)-3-Hydroxybutanoyl-CoA. (S)-3-Hydroxybutanoyl-CoA <=> Crotonoyl-CoA + H2O (R03026, EC 4.2.1.17). Catalysed by enoyl-CoA hydratase: paaF (ECO111_1787).

The pathway described above: Aminobenzoate degradation - Escherichia coli O111:H- 11128 (EHEC)
KEGG pathway eoi00627
Class: Metabolism > Xenobiotics biodegradation and metabolism
